Xenobiotics metabolism in Clostridium hathewayi WAL 18680
Subsystem of AGORA2 Clostridium hathewayi WAL 18680, a genome-scale metabolic model of Clostridium hathewayi WAL 18680, version 2.01. It holds 38 reactions and 31 genes.

1. alcophosphamide:NAD+ oxidoreductase (APOR)
   Aldophosphamide + H+ + NADH ⇌ Alcophosphamide + NAD+  (cytosol)
   Genes: HMPREF9473_RS07150 or WP_006779407.1 or WP_006782377.1 or HMPREF9473_RS10270 or WP_006782341.1 or HMPREF9473_RS00800 or WP_006780038.1

2. 2-carboxybenzaldehyde dehydrogenase (CBZALDDH)
   H2O + NAD+ + o-Formylbenzoic acid ⇌ 2 H+ + NADH + Phthalate  (cytosol)
   Genes: HMPREF9473_RS11860 or WP_006780350.1

3. 2-Hydroxy-6-oxo-6-(2-carboxyphenyl)-hexa-2,4-dienoate hydrolase (HOHDNTH)
   2-Hydroxy-6-oxo-6-(2-carboxyphenyl)-hexa-2,4-dienoate + H2O ⇌ H+ + 2-Oxopent-4-enoate + Phthalate  (cytosol)
   Genes: HMPREF9473_RS15435

4. 2-Hydroxy-6-oxo-(2-aminophenyl)-hexa-2,4-dienoate benzoylhydrolase (HOAPHDBH)
   2-Hydroxy-6-oxo-(2-aminophenyl)-hexa-2,4-dienoate + H2O ⇌ anthranilate + H+ + 2-Oxopent-4-enoate  (cytosol)
   Genes: HMPREF9473_RS15435

5. 2-Hydroxy-6-oxo-octa-2,4-dienoate acylhydrolase (HOODAH)
   2-Hydroxy-6-oxo-octa-2,4-dienoate + H2O ⇌ H+ + 2-Oxopent-4-enoate + Propionate  (cytosol)
   Genes: HMPREF9473_RS15435

6. 2-chloro-2,5-dihydro-5-oxofuran-2-acetate lyase (CDHOFAL)
   H+ + 2,3,5-Trichloro-cis,cis-muconate ⇌ Hydrochloric Acid + 2,5-Dichloro-carboxymethylenebut-2-en-4-olide  (cytosol)
   Genes: WP_006780348.1

7. 3-Chloro-cis,cis-muconate cycloisomerisation (CLMCI)
   3-Chloro-cis,cis-muconate + H+ ⇌ Hydrochloric Acid + 4-Carboxymethylenebut-2-en-4-olide  (cytosol)
   Genes: WP_006780348.1

8. 2,5-Dichloro-cis,cis-muconate synthase (DCMS)
   Hydrochloric Acid + trans-2-Chlorodienelactone ⇌ 2,5-Dichloro-cis,cis-muconate + H+  (cytosol)
   Genes: WP_006780348.1

9. Dichloromethane chloride-lyase (chloride-hydrolysing) (DCMTHCL)
   Dichloromethane + H2O ⇌ 2 Hydrochloric Acid + formaldehyde  (cytosol)
   Genes: WP_006779482.1

10. formaldehyde:NAD+ oxidoreductase (mycothiol-formylating) (FALDOR)
   formaldehyde + Mycothiol + NAD+ ⇌ H+ + NADH + S-Formylmycothiol  (cytosol)
   Genes: WP_006780350.1 or HMPREF9473_RS11860

11. Cyanohydrin benzaldehyde-lyase (CHNZALDL)
   Cyanohydrin ⇌ hydrogen cyanide + Ketone  (cytosol)
   Genes: WP_006778245.1

12. cyclic-imide amidohydrolase (decyclicizing) (CIAH)
   H2O + 2,5-Pyrroledione ⇌ H+ + Maleamate  (cytosol)
   Genes: WP_006781284.1 or HMPREF9473_RS16415

13. cis-3-Chloro-2-propene-1-ol:NAD+ oxidoreductase (CLPOR)
   cis-3-Chloro-2-propene-1-ol + NAD+ ⇌ cis-3-Chloroallyl aldehyde + H+ + NADH  (cytosol)
   Genes: HMPREF9473_RS00800 or WP_006782341.1 or WP_006782377.1 or HMPREF9473_RS10270 or WP_006779407.1 or HMPREF9473_RS07150 or WP_006780038.1

14. Cyromazine hydrolase (CMZNH)
   Cyclopropylmelamine + H2O + H+ ⇌ N-Cyclopropylammeline + Ammonium  (cytosol)
   Genes: HMPREF9473_RS23445

15. N-Cyclopropylammeline Hydrolase (CPAMLNH)
   N-Cyclopropylammeline + H2O + H+ ⇌ N-Cyclopropylammelide + Ammonium  (cytosol)
   Genes: HMPREF9473_RS23445

16. N-Cyclopropylammelide Hydrolase (CPALDH)
   N-Cyclopropylammelide + H2O + H+ ⇌ Cyanuric acid + Cyclopropylamine  (cytosol)
   Genes: HMPREF9473_RS23445

17. 5-deoxy-5-fluorocytidine aminohydrolase (DOFCAH)
   5-Deoxy-5-fluorocytidine + H2O + H+ ⇌ 5-Deoxy-5-fluorouridine + Ammonium  (cytosol)
   Genes: HMPREF9473_RS05380

18. 5-fluoromuconolactone lyase (decyclizing) (FMLL)
   2-Fluoro-cis,cis-muconate + H+ ⇌ 5-Fluoromuconolactone  (cytosol)
   Genes: WP_006780348.1

19. 5-fluorouridine monophosphate:diphosphate phospho-alpha-D-ribosyl-transferase (FUMNPRT)
   5-Fluorouracil + H+ + 5-Phospho-alpha-D-ribose 1-diphosphate ⇌ 5-Fluorouridine monophosphate + Diphosphate  (cytosol)
   Genes: HMPREF9473_RS10355 or WP_006780055.1

20. ATP:guanidinoethyyl-methyl-phosphate phosphotransferase (GEMPPT)
   ATP + Guanidinoethyl methyl phosphate ⇌ ADP + H+ + N-Phosphoguanidinoethyl methyl phosphate  (cytosol)
   Genes: HMPREF9473_RS02330

21. 2-hydroxybiphenyl-2-sulfinate sulfohydrolase (HBPSSH)
   H2O + 2-(2-Hydroxyphenyl)benzenesulfinate ⇌ 2-Hydroxybiphenyl + H+ + Sulfite  (cytosol)
   Genes: WP_006781336.1 or HMPREF9473_RS16660 or HMPREF9473_RS06865

22. Trichloroethanol:NAD+ Oxidoreductase (HMR_7038), EC 1.1.1.1
   Chloral Hydrate + H+ + NADH → Trichloroethanol + H2O + NAD+  (cytosol)
   Genes: HMPREF9473_RS07150 or WP_006779407.1 or WP_006782377.1 or HMPREF9473_RS10270 or WP_006782341.1 or HMPREF9473_RS00800 or WP_006780038.1

23. 4-Hydroxymethylsalicylaldehyde: NAD+ Oxidoreductase (HMSALDOR)
   2-Hydroxy-4-hydroxymethyl-benzaldehyde + H2O + NAD+ ⇌ 4-Hydroxymethylsalicylate + 2 H+ + NADH  (cytosol)
   Genes: WP_006780350.1 or HMPREF9473_RS11860

24. 1-Hydroxy-2-naphthaldehyde: NAD+ Oxidoreductase (HNALDOR)
   1-Hydroxy-2-naphthaldehyde + H2O + NAD+ ⇌ 1-Hydroxy-2-naphthoate + 2 H+ + NADH  (cytosol)
   Genes: WP_006780350.1 or HMPREF9473_RS11860

25. 4-hydroxy-5-phenyltetrahydro-1,3-oxazin-2-one:NAD+ oxidoreductase (HPTHOOR)
   4-Hydroxy-5-phenyltetrahydro-1,3-oxazin-2-one + NAD+ ⇌ 5-Phenyl-1,3-oxazinane-2,4-dione + H+ + NADH  (cytosol)
   Genes: WP_006780038.1 or HMPREF9473_RS00800 or WP_006782341.1 or WP_006782377.1 or HMPREF9473_RS10270 or HMPREF9473_RS07150 or WP_006779407.1

26. 4-Isopropenyl-2-oxy-cyclohexanecarboxyl-CoA Hydrolase (IPOCHCCOAH)
   4-Isopropenyl-2-ketocyclohexane-1-carboxyl-CoA + H2O ⇌ 3-Isopropenylpimelyl-CoA + H+  (cytosol)
   Genes: HMPREF9473_RS15435

27. ATP:5-methyldeoxycytidine-5-phosphate phosphotransferase (MDOCPPT)
   ATP + Deoxy-5-methylcytidylate ⇌ 5-Methyldeoxycytidine diphosphate + ADP  (cytosol)
   Genes: WP_006780305.1

28. 3-Methylsalicylaldehyde: NAD+ Oxidoreductase (MSALDOR)
   H2O + 2-Hydroxy-3-methylbenzaldehyde + NAD+ ⇌ 3-Methylsalicylate + 2 H+ + NADH  (cytosol)
   Genes: HMPREF9473_RS11860 or WP_006780350.1

29. 6-mercaptopurin:oxygen oxidoreductase (MTPOR)
   Thiopurine + 2 H2O + 2 O2 → 6-Thiourate + 2 Hydrogen peroxide  (cytosol)
   Genes: WP_006779474.1 or WP_050810017.1

30. 1-Naphthaldehyde: NAD+ Oxidoreductase (NPTHALDOR)
   1-Naphthaldehyde + H2O + NAD+ ⇌ alpha-Naphthoic acid + 2 H+ + NADH  (cytosol)
   Genes: WP_006780350.1 or HMPREF9473_RS11860

31. 2-Naphthaldehyde: NAD+ Oxidoreductase (NPTHLTOR)
   2-Naphthaldehyde + H2O + NAD+ ⇌ beta-Naphthoic acid + 2 H+ + NADH  (cytosol)
   Genes: WP_006780350.1 or HMPREF9473_RS11860

32. 6-oxocyclohex-1-ene-1-carbonyl-CoA hydrolase (decyclizing) (OCHCCOAH)
   6-Ketoxycyclohex-1-ene-1-carboxyl-CoA + 2 H2O ⇌ 3-Hydroxypimelyl-CoA + H+  (cytosol)
   Genes: HMPREF9473_RS15435

33. 6-Oxo-2-hydroxy-7-(4-chlorophenyl)-3,8,8-trichloroocta-2E,4E,7E-trienoate hydrolase (OHTCOTH)
   6-Oxo-2-hydroxy-7-(4-chlorophenyl)-3,8,8-trichloroocta-2E,4E,7E- trienoate + H2O ⇌ 2-(4-Chlorophenyl)-3,3-dichloropropenoate + H+ + 2-Hydroxy-3-chloropenta-2,4-dienoate  (cytosol)
   Genes: HMPREF9473_RS15435

34. 2-phenyl-1,3-propanediol monocarbamate:NAD+ oxidoreductase (PPDMCOR)
   2-Phenyl-1,3-propanediol monocarbamate + NAD+ ⇌ 3-Carbamoyl-2-phenylpropionaldehyde + H+ + NADH  (cytosol)
   Genes: WP_006780038.1 or WP_006782341.1 or HMPREF9473_RS00800 or WP_006782377.1 or HMPREF9473_RS10270 or HMPREF9473_RS07150 or WP_006779407.1

35. Styrene-oxide isomerase (SOI)
   Styrene oxide ⇌ phenylacetaldehyde  (cytosol)
   Genes: WP_006781068.1

36. trans-3-Chloro-2-propene-1-ol:NAD+ oxidoreductase (TCLPOR)
   NAD+ + trans-3-Chloro-2-propene-1-ol ⇌ H+ + NADH + trans-3-Chloroallyl aldehyde  (cytosol)
   Genes: WP_006780038.1 or WP_006779407.1 or HMPREF9473_RS07150 or WP_006782341.1 or HMPREF9473_RS00800 or HMPREF9473_RS10270 or WP_006782377.1

37. 6-thioinosine 5-monophosphate:NAD+ oxidoreductase (TIMNPOR)
   6-Thioinosine 5-monophosphate + H2O + NAD+ ⇌ 6-Thioxanthine 5-monophosphate + H+ + NADH  (cytosol)
   Genes: WP_006779554.1

38. ATP:viomycin O-phosphotransferase (VMCNPT)
   ATP + Viomycin ⇌ ADP + H+ + O-Phosphoviomycin  (cytosol)
   Genes: WP_006781065.1 or WP_006780939.1 or WP_006779535.1

Genes: HMPREF9473_RS07150, WP_006779407.1, WP_006782377.1, HMPREF9473_RS10270, WP_006782341.1, HMPREF9473_RS00800, WP_006780038.1, HMPREF9473_RS11860, WP_006780350.1, WP_006780348.1, WP_006778245.1, WP_006781284.1, HMPREF9473_RS16415, HMPREF9473_RS23445, WP_006779482.1, HMPREF9473_RS05380, HMPREF9473_RS10355, WP_006780055.1, HMPREF9473_RS02330, WP_006781336.1, HMPREF9473_RS16660, HMPREF9473_RS06865, HMPREF9473_RS15435, WP_006780305.1, WP_006779474.1, WP_050810017.1, WP_006781068.1, WP_006779554.1, WP_006781065.1, WP_006780939.1, WP_006779535.1